6-gingerol analog biosynthesis (engineered) in an organism or community that the file does not name
Subsystem of L_lactis_NZ9000 (DriesClose/Validation-PaRMMoSaHN), a genome-scale metabolic model of an organism or community that the file does not name. It holds 34 reactions and 1 gene.

1. Butanoate:CoA ligase (AMP-forming) (rxn00873_c0), EC 6.2.1.2, 6.2.1.3
   ATP + CoA + Butyrate => PPi + H+ + AMP + Butyryl-CoA  (cytosol)
   Genes: KDHFCO_09475

2. Palmitate:CoA ligase (AMP-forming) (rxn00947_c0), EC 6.2.1.2, 6.2.1.3
   ATP + CoA + Palmitate => PPi + H+ + AMP + Palmitoyl-CoA  (cytosol)
   Genes: KDHFCO_09475

3. Ferulate:CoA ligase (AMP-forming) (rxn01571_c0), EC 6.2.1.34
   ATP + CoA + Ferulate => PPi + H+ + AMP + Feruloyl-CoA  (cytosol)
   Genes: KDHFCO_09475

4. FACOAL140(ISO) (rxn05247_c0), EC 6.2.1.2, 6.2.1.3
   ATP + CoA + fa1 => PPi + AMP + fa1coa  (cytosol)
   Genes: KDHFCO_09475

5. FACOAL150(anteiso) (rxn05248_c0), EC 6.2.1.2, 6.2.1.3
   ATP + CoA + fa4 => PPi + AMP + fa4coa  (cytosol)
   Genes: KDHFCO_09475

6. FACOAL150(ISO) (rxn05249_c0), EC 6.2.1.2, 6.2.1.3
   ATP + CoA + fa3 => PPi + AMP + fa3coa  (cytosol)
   Genes: KDHFCO_09475

7. FACOAL160(ISO) (rxn05250_c0), EC 6.2.1.2, 6.2.1.3
   ATP + CoA + fa6 => PPi + AMP + fa6coa  (cytosol)
   Genes: KDHFCO_09475

8. FACOAL170(anteiso) (rxn05251_c0), EC 6.2.1.2, 6.2.1.3
   ATP + CoA + fa12 => PPi + AMP + fa12coa  (cytosol)
   Genes: KDHFCO_09475

9. FACOAL170(ISO) (rxn05252_c0), EC 6.2.1.2, 6.2.1.3
   ATP + CoA + fa11 => PPi + AMP + fa11coa  (cytosol)
   Genes: KDHFCO_09475

10. acyl-coenzyme A ligase (rxn05736_c0), EC 6.2.1.2, 6.2.1.3
   ATP + CoA + Myristic acid => PPi + H+ + AMP + Myristoyl-CoA  (cytosol)
   Genes: KDHFCO_09475

11. fatty-acid-CoA ligase (decanoate transport via vectoral Co-A coupling) (rxn08448_c0), EC 6.2.1.2, 6.2.1.3
   ATP [cytosol] + CoA [cytosol] + H+ [extracellular space] + Decanoate [extracellular space] => PPi [cytosol] + 2 H+ [cytosol] + AMP [cytosol] + Decanoyl-CoA [cytosol]
   Genes: KDHFCO_09475

12. fatty-acid-CoA ligase (dodecanoate transport via vectoral Co-A coupling) (rxn08449_c0), EC 6.2.1.2, 6.2.1.3
   ATP [cytosol] + CoA [cytosol] + H+ [extracellular space] + ddca [extracellular space] => PPi [cytosol] + 2 H+ [cytosol] + AMP [cytosol] + Lauroyl-CoA [cytosol]
   Genes: KDHFCO_09475

13. fatty-acid-CoA ligase (tetradecanoate transport via vectoral Co-A coupling) (rxn08450_c0), EC 6.2.1.2, 6.2.1.3
   ATP [cytosol] + CoA [cytosol] + H+ [extracellular space] + Myristic acid [extracellular space] => PPi [cytosol] + 2 H+ [cytosol] + AMP [cytosol] + Myristoyl-CoA [cytosol]
   Genes: KDHFCO_09475

14. fatty-acid-CoA ligase (tetradecenoate transport via vectoral Co-A coupling) (rxn08451_c0), EC 6.2.1.2, 6.2.1.3
   ATP [cytosol] + CoA [cytosol] + H+ [extracellular space] + tetradecenoate [extracellular space] => PPi [cytosol] + H+ [cytosol] + AMP [cytosol] + Tetradecenoyl-CoA [cytosol]
   Genes: KDHFCO_09475

15. fatty-acid-CoA ligase (hexadecanoate transport via vectoral Co-A coupling) (rxn08452_c0), EC 6.2.1.2, 6.2.1.3
   ATP [cytosol] + CoA [cytosol] + H+ [extracellular space] + Palmitate [extracellular space] => PPi [cytosol] + 2 H+ [cytosol] + AMP [cytosol] + Palmitoyl-CoA [cytosol]
   Genes: KDHFCO_09475

16. fatty-acid-CoA ligase (hexadecenoate transport via vectoral Co-A coupling) (rxn08453_c0), EC 6.2.1.2, 6.2.1.3
   ATP [cytosol] + CoA [cytosol] + H+ [extracellular space] + hexadecenoate [extracellular space] => PPi [cytosol] + H+ [cytosol] + AMP [cytosol] + Hexadecenoyl-CoA [cytosol]
   Genes: KDHFCO_09475

17. fatty-acid-CoA ligase (octadecanoate transport via vectoral Co-A coupling) (rxn08454_c0), EC 6.2.1.2, 6.2.1.3
   ATP [cytosol] + CoA [cytosol] + H+ [extracellular space] + ocdca [extracellular space] => PPi [cytosol] + 2 H+ [cytosol] + AMP [cytosol] + strcoa [cytosol]
   Genes: KDHFCO_09475

18. fatty-acid-CoA ligase (octadecenoate transport via vectoral Co-A coupling) (rxn08455_c0), EC 6.2.1.2, 6.2.1.3
   ATP [cytosol] + CoA [cytosol] + H+ [extracellular space] + octadecenoate [extracellular space] => PPi [cytosol] + H+ [cytosol] + AMP [cytosol] + Octadecenoyl-CoA [cytosol]
   Genes: KDHFCO_09475

19. fatty-acid-CoA ligase (hexanoate transport via vectoral Co-A coupling) (rxn08456_c0), EC 6.2.1.2, 6.2.1.3
   ATP [cytosol] + CoA [cytosol] + H+ [extracellular space] + Hexanoate [extracellular space] => PPi [cytosol] + 2 H+ [cytosol] + AMP [cytosol] + Hexanoyl-CoA [cytosol]
   Genes: KDHFCO_09475

20. fatty-acid-CoA ligase (octanoate transport via vectoral Co-A coupling) (rxn08457_c0), EC 6.2.1.2, 6.2.1.3
   ATP [cytosol] + CoA [cytosol] + H+ [extracellular space] + octanoate [extracellular space] => PPi [cytosol] + 2 H+ [cytosol] + AMP [cytosol] + Octanoyl-CoA [cytosol]
   Genes: KDHFCO_09475

21. octanoyl-CoA ligase (rxn09444_c0), EC 6.2.1.2, 6.2.1.3
   ATP + CoA + octanoate => PPi + H+ + AMP + Octanoyl-CoA  (cytosol)
   Genes: KDHFCO_09475

22. fatty-acid--CoA ligase (octadecynoate) (rxn09447_c0), EC 6.2.1.2, 6.2.1.3
   ATP + CoA + octadecynoate => PPi + AMP + Octadecynoyl-CoA  (cytosol)
   Genes: KDHFCO_09475

23. acyl-coenzyme A ligase (rxn09449_c0), EC 6.2.1.2, 6.2.1.3
   ATP + CoA + ocdca => PPi + H+ + AMP + strcoa  (cytosol)
   Genes: KDHFCO_09475

24. acyl-coenzyme A ligase (rxn09452_c0), EC 6.2.1.2, 6.2.1.3
   ATP + CoA + ddca => PPi + H+ + AMP + Lauroyl-CoA  (cytosol)
   Genes: KDHFCO_09475

25. fatty-acid--CoA ligase (decanoate), peroxisomal (rxn09453_c0), EC 6.2.1.2, 6.2.1.3
   ATP + CoA + Decanoate => PPi + H+ + AMP + Decanoyl-CoA  (cytosol)
   Genes: KDHFCO_09475

26. fatty-acid--CoA ligase (Iso-C16:1) (rxn10019_c0), EC 6.2.1.2, 6.2.1.3
   ATP + CoA + Fatty acid (Iso-C16:1) <=> PPi + H+ + AMP + Iso-C16:1 CoA  (cytosol)
   Genes: KDHFCO_09475

27. fatty-acid--CoA ligase (anteiso-C17:1) (rxn10020_c0), EC 6.2.1.2, 6.2.1.3
   ATP + CoA + Fatty acid (Anteiso-C17:1) <=> PPi + H+ + AMP + Anteiso-C17:1 CoA  (cytosol)
   Genes: KDHFCO_09475

28. fatty-acid--CoA ligase (Iso-C17:1) (rxn10021_c0), EC 6.2.1.2, 6.2.1.3
   ATP + CoA + Fatty acid (Iso-C17:1) <=> PPi + H+ + AMP + Iso-C17:1 CoA  (cytosol)
   Genes: KDHFCO_09475

29. fatty-acid--CoA ligase (Iso-C14:0) (rxn10404_c0), EC 6.2.1.2, 6.2.1.3
   ATP + CoA + fa1 => PPi + AMP + Iso-C14:0 CoA  (cytosol)
   Genes: KDHFCO_09475

30. fatty-acid--CoA ligase (anteiso-C15:0) (rxn10405_c0), EC 6.2.1.2, 6.2.1.3
   ATP + CoA + fa4 => PPi + AMP + Anteiso-C15:0 CoA  (cytosol)
   Genes: KDHFCO_09475

31. fatty-acid--CoA ligase (Iso-C15:0) (rxn10406_c0), EC 6.2.1.2, 6.2.1.3
   ATP + CoA + fa3 => PPi + AMP + Iso-C15:0 CoA  (cytosol)
   Genes: KDHFCO_09475

32. fatty-acid--CoA ligase (Iso-C16:0) (rxn10407_c0), EC 6.2.1.2, 6.2.1.3
   ATP + CoA + fa6 => PPi + AMP + Iso-C16:0 CoA  (cytosol)
   Genes: KDHFCO_09475

33. fatty-acid--CoA ligase (Iso-C17:0) (rxn10409_c0), EC 6.2.1.2, 6.2.1.3
   ATP + CoA + fa11 => PPi + AMP + Iso-C17:0 CoA  (cytosol)
   Genes: KDHFCO_09475

34. acyl coa transferase (c18:1(c9)) (rxn12282_c0), EC 6.2.1.2, 6.2.1.3
   ATP + CoA + Oleate => PPi + H+ + AMP + cis-octadec-9-enoyl-coa  (cytosol)
   Genes: KDHFCO_09475